Path2Models BMID000000141341: Primary bile acid biosynthesis
Organism: Bordetella parapertussis (strain 12822 / ATCC BAA-587 / NCTC 13253)
2 reactions and 2 genes.
The model assigns no subsystems; reactions are grouped by the KEGG pathway of their KEGG reaction, so a group may be only a fragment of its pathway. Arrows are two-way because the pipeline did not curate directions.

reaction | equation | compartment | EC | gene rule | PMID
MNXR5927_i: Glycocholate amidohydrolase | glycocholate + H2O <=> glycine + cholate | intracellular | 3.5.1.24 | BPP3319 or MetaCyc_BPP3319_MONOMER | -
MNXR35763_i: Taurocholate amidohydrolase | H2O + Taurocholate <=> taurine + cholate | intracellular | 3.5.1.24 | BPP3319 | -

Genes: BPP3319, MetaCyc_BPP3319_MONOMER